90245.4 (emmamglass/Bacterial_Pathogens_GENRE_Database): Cysteine and methionine metabolism
Organism: Oligella urethralis
25 reactions and 27 genes.
The model file names no subsystems; reactions are grouped by the subsystem or pathway that their identifiers have in BiGG, VMH, KEGG or MetaCyc, so a group may be only a fragment of its pathway.
Identifiers like our:CEQ07_11615 are KEGG genes, often of other species, which seem to stand in for this genome's matching genes.

1. L-Cystine L-Cysteine-Lyase (Deaminating), EC 4.4.1.1, 4.4.1.8
   L-Cystine + H2O <=> Thiocysteine + NH3 + Pyruvate  (cytosol)
   Genes: our:CEQ07_11615 or pci:PCH70_24310

2. 3-Mercaptopyruvate:cyanide sulfurtransferase, EC 2.8.1.2
   Sulfite + Mercaptopyruvate <=> Pyruvate + H2S2O3  (cytosol)
   Genes: our:CEQ07_06995

3. O3-Acetyl-L-serine acetate-lyase (adding hydrogen sulfide), EC 2.5.1.47, 2.5.1.48
   H2S2O3 + O-Acetyl-L-serine <=> S-sulfocysteine + Acetate + H+  (cytosol)
   Genes: our:CEQ07_07125

4. Coenzyme A:oxidized-glutathione oxidoreductase, EC 1.8.4.3
   Sulfate + L-Cystine <=> S-sulfocysteine + L-Cysteine  (cytosol)

5. CGT, EC 2.6.1.1, 2.6.1.3
   Mercaptopyruvate + L-Glutamate <=> 2-Oxoglutarate + L-Cysteine  (cytosol)
   Genes: hhl:Halha_0382

6. L-Cysteate:2-oxoglutarate aminotransferase, EC 2.6.1.1
   L-Cysteate + 2-Oxoglutarate <=> 3-Sulfopyruvate + L-Glutamate  (cytosol)
   Genes: hhl:Halha_0382

7. 3-Sulfino-L-Alanine:2-Oxoglutarate Aminotransferase, EC 2.6.1.1
   3-Sulfinoalanine + 2-Oxoglutarate <=> 3-Sulfinopyruvate + L-Glutamate  (cytosol)
   Genes: hhl:Halha_0382

8. 2-keto-4-methylthiobutyrate transamination, EC 2.6.1.5, 2.6.1.57
   L-Glutamate + 4-methylthio 2-oxobutyrate <=> 2-Oxoglutarate + L-Methionine  (cytosol)
   Genes: our:CEQ07_07335

9. 5-Methyltetrahydrofolate:L-homocysteine S-methyltransferase, EC 2.1.1.13
   Homocysteine + 5-Methyltetrahydrofolate <=> L-Methionine + Tetrahydrofolate  (cytosol)
   Genes: daa:AKL17_2636 or our:CEQ07_02150

10. Methionine Adenosyltransferase, EC 2.5.1.6
   H2O + ATP + L-Methionine => Phosphate + PPi + S-Adenosyl-L-methionine + H+  (cytosol)
   Genes: our:CEQ07_01820

11. DNA (cytosine-5-)-methyltransferase, EC 2.1.1.37
   DNA cytosine + S-Adenosyl-L-methionine <=> DNA 5-methylcytosine + S-Adenosyl-homocysteine + H+  (cytosol)
   Genes: our:CEQ07_11715 or esu:EUS_06770 or ncz:NCTC10294_01465 or echg:FY206_05140 or dsw:QR90_05065

12. S-Adenosyl-L-homocysteine homocysteinylribohydrolase, EC 3.2.2.9
   H2O + S-Adenosyl-homocysteine <=> S-Ribosylhomocysteine + Adenine  (cytosol)
   Genes: our:CEQ07_02080

13. 5'-methylthioadenosine nucleosidase, EC 3.2.2.16, 3.2.2.9
   H2O + 5-Methylthioadenosine <=> 5-Methylthio-D-ribose + Adenine  (cytosol)
   Genes: our:CEQ07_02080

14. ADENOSYLHOMOCYSTEINASE-RXN, EC 3.3.1.1
   H2O + S-Adenosyl-homocysteine <=> Homocysteine + Adenosine  (cytosol)
   Genes: our:CEQ07_01825

15. 5-Methyltetrahydropteroyltriglutamate---Homocysteine S-Methyltransferase, EC 2.1.1.14
   5-Methyltetrahydropteroyltri-L-glutamate + Homocysteine => Tetrahydropteroyltri-L-glutamate + L-Methionine  (cytosol)
   Genes: our:CEQ07_10745 or our:CEQ07_06275

16. (R)-2-hydroxyacid:NAD+ oxidoreductase, EC 1.1.1.272, 1.1.1.337
   (2R)-3-Sulfolactate + NAD <=> NADH + H+ + 3-Sulfopyruvate  (cytosol)
   Genes: our:CEQ07_04430

17. L-Cysteine Hydrogen-Sulfide-Lyase (Deaminating; Pyruvate-Forming), EC 4.1.99.1, 4.4.1.1, 4.4.1.28
   H2O + L-Cysteine => NH3 + Pyruvate + H+ + H2S  (cytosol)
   Genes: our:CEQ07_11615 or pci:PCH70_24310

18. O-Acetyl-L-Homoserine:Hydrogen Sulfide S-(3-Amino-3-Carboxypropyl)Transferase, EC 2.5.1.49, 4.2.99.10
   H2S + O-Acetyl-L-homoserine => Homocysteine + Acetate  (cytosol)
   Genes: our:CEQ07_00035 or our:CEQ07_08310

19. Cysteine Synthase, EC 2.5.1.47, 2.5.1.65
   H2S + O-Acetyl-L-serine => Acetate + L-Cysteine  (cytosol)
   Genes: tsv:DSM104635_02756 or pfla:Pflav_073950

20. Beta-cystathionase, EC 4.4.1.8
   (2R)-2-azaniumyl-4-{[(2R)-2-azaniumyl-2-carboxylatoethyl]sulfanyl}butanoate + H2O => NH3 + Pyruvate + Homocysteine  (cytosol)
   Genes: our:CEQ07_11615 or pci:PCH70_24310

21. Homoserine O-Succinyltransferase, EC 2.3.1.46
   Succinyl-CoA + L-Homoserine => O-Succinyl-L-homoserine + CoA  (cytosol)
   Genes: our:CEQ07_00665 or teq:TEQUI_0452

22. Acetyl-CoA:L-homoserine O-acetyltransferase, EC 2.3.1.31
   Acetyl-CoA + L-Homoserine => CoA + O-Acetyl-L-homoserine  (cytosol)
   Genes: our:CEQ07_00665 or teq:TEQUI_0452

23. Serine Acetyltransferase, EC 2.3.1.30
   Acetyl-CoA + L-Serine <=> CoA + O-Acetyl-L-serine  (cytosol)
   Genes: our:CEQ07_10085

24. Putrescine Aminopropyltransferase, EC 2.5.1.16
   Putrescine + S-Adenosylmethioninamine <=> 5-Methylthioadenosine + Spermidine + H+  (cytosol)
   Genes: teq:TEQUI_1436

25. S-Adenosylmethioninamine:Spermidine 3-Aminopropyltransferase, EC 2.5.1.16, 2.5.1.22
   Spermine + H+ + 5-Methylthioadenosine <=> Spermidine + S-Adenosylmethioninamine  (cytosol)
   Genes: teq:TEQUI_1436